C5-Branched dibasic acid metabolism - Pseudomonas aeruginosa LES431
KEGG pathway pael00660
Organism: Pseudomonas aeruginosa LES431 (Prokaryotes > Bacteria > other Gammaproteobacteria > Pseudomonas)
Genes are placed on KEGG's reference pathway by orthology. The organism may not use every step.
Class: Metabolism > Carbohydrate metabolism

[Isoleucine biosynthesis, pyruvate => 2-oxobutanoate (module M00535, partly present)]
1. Pyruvate => (R)-2-Methylmalate. Reaction R07399. No gene is listed for this step.
2. (R)-2-Methylmalate <=> 2-Methylmaleate. (R)-2-Methylmalate <=> 2-Methylmaleate + H2O (R03896, EC 4.2.1.35). Catalysed by 3-isopropylmalate/(R)-2-methylmalate dehydratase large subunit: T223_09775; 3-isopropylmalate/(R)-2-methylmalate dehydratase small subunit: T223_09780.
3. 2-Methylmaleate <=> D-erythro-3-Methylmalate. 2-Methylmaleate + H2O <=> D-erythro-3-Methylmalate (R03898, EC 4.2.1.35). Catalysed by 3-isopropylmalate/(R)-2-methylmalate dehydratase large subunit: T223_09775; 3-isopropylmalate/(R)-2-methylmalate dehydratase small subunit: T223_09780.
4. D-erythro-3-Methylmalate <=> 2-Oxobutanoate. 2-Oxobutanoate + CO2 + NADH + H+ <=> D-erythro-3-Methylmalate + NAD+ (R00994, EC 1.1.1.85). Catalysed by 3-isopropylmalate dehydrogenase: T223_09790.

[Further reactions]
* Pyruvate => (S)-2-Acetolactate. (S)-2-Acetolactate + CO2 <=> 2 Pyruvate (R00226, EC 2.2.1.6). Catalysed by acetolactate synthase I/II/III large subunit: T223_03855, T223_16790, T223_20415, T223_25995; acetolactate synthase I/III small subunit: T223_25990.
* Itaconate <=> Itaconyl-CoA. ATP + Itaconate + CoA <=> ADP + Orthophosphate + Itaconyl-CoA (R02404, EC 6.2.1.5). Catalysed by succinyl-CoA synthetase alpha subunit: T223_19125; succinyl-CoA synthetase beta subunit: sucC (T223_19130).
* Itaconyl-CoA <=> Itaconate. Succinyl-CoA + Itaconate <=> Succinate + Itaconyl-CoA (R02407, EC 2.8.3.-). Catalysed by itaconate CoA-transferase: T223_22665.
* (3S)-Citramalyl-CoA <=> Pyruvate. (3S)-Citramalyl-CoA <=> Acetyl-CoA + Pyruvate (R00237, EC 4.1.3.25). Catalysed by (S)-citramalyl-CoA lyase: T223_22660.
* (3S)-Citramalyl-CoA <=> Itaconyl-CoA. (3S)-Citramalyl-CoA <=> Itaconyl-CoA + H2O (R02491, EC 4.2.1.56). Catalysed by itaconyl-CoA hydratase / mesaconyl-C4 CoA hydratase: T223_22685.
* (S)-2-Methylmalate <=> (3S)-Citramalyl-CoA. Succinyl-CoA + (S)-2-Methylmalate <=> Succinate + (3S)-Citramalyl-CoA (R03154, EC 2.8.3.22). Catalysed by itaconate CoA-transferase: T223_22665.
